A KEGG organism pathway
Organism: Mycobacterium avium subsp. paratuberculosis K-10 (Prokaryotes > Bacteria > Actinomycetota > Mycobacterium)
Projected from a reference pathway through KEGG orthologs, so not all of it need apply to this organism.

Reaction sequence 1
1. ADP => dADP. dADP + Thioredoxin disulfide + H2O <=> Thioredoxin + ADP (R02017, EC 1.17.4.1). Catalysed by ribonucleoside-diphosphate reductase alpha chain: nrdE (MAP_3100c); ribonucleoside-diphosphate reductase beta chain: nrdG (MAP_3095c), nrdB (MAP_3672).
2. dADP <=> dATP. ATP + dADP <=> ADP + dATP (R01137, EC 2.7.4.6). Catalysed by nucleoside-diphosphate kinase: ndkA (MAP_2268c).
3. New starting compound: GDP => dGDP. dGDP + Thioredoxin disulfide + H2O <=> GDP + Thioredoxin (R02019, EC 1.17.4.1). Catalysed by ribonucleoside-diphosphate reductase alpha chain: nrdE; ribonucleoside-diphosphate reductase beta chain: nrdG, nrdB.
4. dGDP <=> dGTP. ATP + dGDP <=> ADP + dGTP (R01857, EC 2.7.4.6). Catalysed by nucleoside-diphosphate kinase: ndkA.
5. New starting compound: CDP => dCDP. dCDP + Thioredoxin disulfide + H2O <=> Thioredoxin + CDP (R02024, EC 1.17.4.1). Catalysed by ribonucleoside-diphosphate reductase alpha chain: nrdE; ribonucleoside-diphosphate reductase beta chain: nrdG, nrdB.
6. dCDP <=> dCTP. ATP + dCDP <=> ADP + dCTP (R02326, EC 2.7.4.6). Catalysed by nucleoside-diphosphate kinase: ndkA.
7. New starting compound: UDP <=> dUDP. dUDP + Thioredoxin disulfide + H2O <=> Thioredoxin + UDP (R02018, EC 1.17.4.1). Catalysed by ribonucleoside-diphosphate reductase alpha chain: nrdE; ribonucleoside-diphosphate reductase beta chain: nrdG, nrdB.
8. dUDP <=> dUTP. ATP + dUDP <=> ADP + dUTP (R02331, EC 2.7.4.6). Catalysed by nucleoside-diphosphate kinase: ndkA.

Reaction sequence 2
1. UDP <=> dUDP. Reaction R02018 (nrdE, nrdG, nrdB), as in step 7 of reaction sequence 1.
2. dUDP <=> dUTP. Reaction R02331 (ndkA), as in step 8 of reaction sequence 1.
3. dUTP => dUMP. dUTP + H2O <=> dUMP + Diphosphate (R02100, EC 3.6.1.23). Catalysed by dUTP diphosphatase: dut (MAP_2814c).
4. dUMP => dTMP. dUMP + 5,10-Methylenetetrahydrofolate <=> Dihydrofolate + dTMP (R02101, EC 2.1.1.45). Catalysed by thymidylate synthase: thyA (MAP_2869c). Alternatively: 5,10-Methylenetetrahydrofolate + dUMP + NADPH + H+ <=> Tetrahydrofolate + dTMP + NADP+ (R06613, EC 2.1.1.148). Catalysed by thymidylate synthase (FAD): MAP_2865c.
5. dTMP => dTDP. ATP + dTMP <=> ADP + dTDP (R02094, EC 2.7.4.9). Catalysed by dTMP kinase: tmk (MAP_3361c).
6. dTDP <=> dTTP. ATP + dTDP <=> ADP + dTTP (R02093, EC 2.7.4.6). Catalysed by nucleoside-diphosphate kinase: ndkA.

Reaction sequence 3
1. IMP => Xanthosine 5'-phosphate. IMP + NAD+ + H2O <=> Xanthosine 5'-phosphate + NADH + H+ (R01130, EC 1.1.1.205). Catalysed by IMP dehydrogenase: guaB2 (MAP_4278), guaB3 (MAP_4279).
2. Xanthosine 5'-phosphate => GMP. ATP + Xanthosine 5'-phosphate + Ammonia <=> AMP + Diphosphate + GMP (R01230, EC 6.3.5.2). Catalysed by GMP synthase (glutamine-hydrolysing): guaA (MAP_3489c). Alternatively: ATP + Xanthosine 5'-phosphate + L-Glutamine + H2O <=> AMP + Diphosphate + GMP + L-Glutamate (R01231, EC 6.3.5.2). Catalysed by GMP synthase (glutamine-hydrolysing): guaA.
3. GMP <=> GDP. ATP + GMP <=> ADP + GDP (R00332, EC 2.7.4.8). Catalysed by guanylate kinase: gmk (MAP_1123).
4. GDP <=> GTP. ATP + GDP <=> ADP + GTP (R00330, EC 2.7.4.6). Catalysed by nucleoside-diphosphate kinase: ndkA.

Reaction sequence 4
1. UMP <=> UDP. ATP + UMP <=> ADP + UDP (R00158, EC 2.7.4.22). Catalysed by uridylate kinase: pyrH (MAP_2946c).
2. UDP <=> UTP. ATP + UDP <=> ADP + UTP (R00156, EC 2.7.4.6). Catalysed by nucleoside-diphosphate kinase: ndkA.
3. UTP => CTP. ATP + UTP + Ammonia <=> ADP + Orthophosphate + CTP (R00571, EC 6.3.4.2). Catalysed by CTP synthase: pyrG (MAP_1406). Alternatively: ATP + UTP + L-Glutamine + H2O <=> ADP + Orthophosphate + CTP + L-Glutamate (R00573, EC 6.3.4.2). Catalysed by CTP synthase: pyrG.
4. CTP <=> CDP. ATP + CDP <=> ADP + CTP (R00570, EC 2.7.4.6). Catalysed by nucleoside-diphosphate kinase: ndkA.

Reaction sequence 5
1. IMP => N6-(1,2-Dicarboxyethyl)-AMP. GTP + IMP + L-Aspartate <=> GDP + Orthophosphate + N6-(1,2-Dicarboxyethyl)-AMP (R01135, EC 6.3.4.4). Catalysed by adenylosuccinate synthase: purA (MAP_3869).
2. N6-(1,2-Dicarboxyethyl)-AMP => AMP. N6-(1,2-Dicarboxyethyl)-AMP <=> Fumarate + AMP (R01083, EC 4.3.2.2). Catalysed by adenylosuccinate lyase: purB (MAP_0611).
3. AMP <=> ADP. ATP + AMP <=> 2 ADP (R00127, EC 2.7.4.3). Catalysed by adenylate kinase: adk (MAP_4199).
4. ADP <=> ATP. ATP + NDP <=> ADP + Nucleoside triphosphate (R00331, EC 2.7.4.6). Catalysed by nucleoside-diphosphate kinase: ndkA.

Further reactions
* Adenosine => Inosine. Adenosine + H2O <=> Inosine + Ammonia (R01560, EC 3.5.4.4). Catalysed by adenosine deaminase: add (MAP_3438c); purine-nucleoside/S-methyl-5'-thioadenosine phosphorylase / adenosine deaminase: yfiH (MAP_1893c).
* Inosine <=> Hypoxanthine. Inosine + Orthophosphate <=> Hypoxanthine + alpha-D-Ribose 1-phosphate (R01863, EC 2.4.2.1). Catalysed by purine-nucleoside phosphorylase: deoD (MAP_3429); purine-nucleoside/S-methyl-5'-thioadenosine phosphorylase / adenosine deaminase: yfiH.
* Guanosine <=> Guanine. Guanosine + Orthophosphate <=> Guanine + alpha-D-Ribose 1-phosphate (R02147, EC 2.4.2.1). Catalysed by purine-nucleoside phosphorylase: deoD; purine-nucleoside/S-methyl-5'-thioadenosine phosphorylase / adenosine deaminase: yfiH.
* Adenine <=> AMP. AMP + Diphosphate <=> Adenine + 5-Phospho-alpha-D-ribose 1-diphosphate (R00190, EC 2.4.2.7). Catalysed by adenine phosphoribosyltransferase: apt (MAP_1046).
* Hypoxanthine => IMP. IMP + Diphosphate <=> Hypoxanthine + 5-Phospho-alpha-D-ribose 1-diphosphate (R01132, EC 2.4.2.8). Catalysed by hypoxanthine phosphoribosyltransferase: hpt (MAP_0439).
* GMP => IMP. IMP + Ammonia + NADP+ <=> GMP + NADPH + H+ (R01134, EC 1.7.1.7). Catalysed by GMP reductase: guaB1 (MAP_1556c).
* dGTP => Deoxyguanosine. dGTP + H2O <=> Deoxyguanosine + Triphosphate (R01856, EC 3.1.5.1). Catalysed by dGTPase: dgt (MAP_2132c).
* Deoxyguanosine <=> Guanine. Deoxyguanosine + Orthophosphate <=> Guanine + 2-Deoxy-D-ribose 1-phosphate (R01969, EC 2.4.2.1). Catalysed by purine-nucleoside phosphorylase: deoD.
* Guanine => GMP. GMP + Diphosphate <=> Guanine + 5-Phospho-alpha-D-ribose 1-diphosphate (R01229, EC 2.4.2.8). Catalysed by hypoxanthine phosphoribosyltransferase: hpt.
* dGMP <=> dGDP. ATP + dGMP <=> ADP + dGDP (R02090, EC 2.7.4.8). Catalysed by guanylate kinase: gmk.
* Uracil => UMP. UMP + Diphosphate <=> Uracil + 5-Phospho-alpha-D-ribose 1-diphosphate (R00966, EC 2.4.2.9). Catalysed by uracil phosphoribosyltransferase: upp (MAP_3431c); pyrimidine operon attenuation protein / uracil phosphoribosyltransferase: pyrR (MAP_1114).
* CMP <=> CDP. ATP + CMP <=> ADP + CDP (R00512, EC 2.7.4.25). Catalysed by CMP/dCMP kinase: cmk (MAP_1414).
* Cytidine => Uridine. Cytidine + H2O <=> Uridine + Ammonia (R01878, EC 3.5.4.5). Catalysed by cytidine deaminase: cdd (MAP_3440c).
* dUMP => dUDP. ATP + dUMP <=> ADP + dUDP (R02098, EC 2.7.4.9). Catalysed by dTMP kinase: tmk.
* dCMP <=> dCDP. ATP + dCMP <=> ADP + dCDP (R01665, EC 2.7.4.25). Catalysed by CMP/dCMP kinase: cmk.
* Deoxycytidine => Deoxyuridine. Deoxycytidine + H2O <=> Deoxyuridine + Ammonia (R02485, EC 3.5.4.5). Catalysed by cytidine deaminase: cdd.
* dCTP => dUTP. dCTP + H2O <=> dUTP + Ammonia (R02325, EC 3.5.4.13). Catalysed by dCTP deaminase: dcd (MAP_3820).
* Thymidine <=> Thymine. Thymidine + Orthophosphate <=> Thymine + 2-Deoxy-D-ribose 1-phosphate (R01570, EC 2.4.2.4). Catalysed by thymidine phosphorylase: deoA (MAP_3439c).
* dTTP => dTMP. dTTP + H2O <=> dTMP + Diphosphate (R11323, EC 3.6.1.9, 3.6.1.-). Catalysed by nucleoside triphosphate diphosphatase: MAP_0988; nucleoside triphosphate pyrophosphatase: MAP_3401.
* Inosine => Hypoxanthine. Inosine + H2O <=> Hypoxanthine + D-Ribose (R01770, EC 3.2.2.1). Catalysed by purine nucleosidase: iunH (MAP_3484).
* Adenosine <=> AMP. ATP + Adenosine <=> ADP + AMP (R00185, EC 2.7.1.20). Catalysed by adenosine kinase: cbhK (MAP_1942c).
* Adenosine => Adenine. Adenosine + H2O <=> Adenine + D-Ribose (R01245, EC 3.2.2.1). Catalysed by purine nucleosidase: iunH.
* Adenosine <=> Adenine. Adenosine + Orthophosphate <=> Adenine + alpha-D-Ribose 1-phosphate (R01561, EC 2.4.2.1). Catalysed by purine-nucleoside phosphorylase: deoD; purine-nucleoside/S-methyl-5'-thioadenosine phosphorylase / adenosine deaminase: yfiH.
* Xanthine => Xanthosine 5'-phosphate. Xanthosine 5'-phosphate + Diphosphate <=> Xanthine + 5-Phospho-alpha-D-ribose 1-diphosphate (R02142, EC 2.4.2.8). Catalysed by hypoxanthine phosphoribosyltransferase: hpt.
* Xanthosine => Xanthine. Xanthosine + H2O <=> Xanthine + D-Ribose (R02143, EC 3.2.2.1). Catalysed by purine nucleosidase: iunH.
* Xanthosine <=> Xanthine. Xanthosine + Orthophosphate <=> Xanthine + alpha-D-Ribose 1-phosphate (R02297, EC 2.4.2.1). Catalysed by purine-nucleoside phosphorylase: deoD.
* ATP => AMP. ATP + H2O <=> AMP + Diphosphate (R00087, EC 3.6.1.9). Catalysed by nucleoside triphosphate diphosphatase: MAP_0988.
* GTP => GMP. GTP + H2O <=> GMP + Diphosphate (R00426, EC 3.6.1.9). Catalysed by nucleoside triphosphate diphosphatase: MAP_0988.
* UTP => UMP. UTP + H2O <=> UMP + Diphosphate (R00662, EC 3.6.1.9, 3.6.1.-). Catalysed by nucleoside triphosphate diphosphatase: MAP_0988; nucleoside triphosphate pyrophosphatase: MAP_3401.
* CTP => CMP. CTP + H2O <=> CMP + Diphosphate (R00515, EC 3.6.1.9, 3.6.1.-). Catalysed by nucleoside triphosphate diphosphatase: MAP_0988; nucleoside triphosphate pyrophosphatase: MAP_3401.
* Guanosine => Guanine. Guanosine + H2O <=> Guanine + D-Ribose (R01677, EC 3.2.2.1). Catalysed by purine nucleosidase: iunH.
* XTP => Xanthosine 5'-phosphate. XTP + H2O <=> Xanthosine 5'-phosphate + Diphosphate (R02720, EC 3.6.1.66). Catalysed by XTP/dITP diphosphohydrolase: MAP_2420c.
* dIDP <=> dITP. ATP + dIDP <=> ADP + dITP (R03530, EC 2.7.4.6). Catalysed by nucleoside-diphosphate kinase: ndkA.
* dITP => 2'-Deoxyinosine 5'-phosphate. dITP + H2O <=> 2'-Deoxyinosine 5'-phosphate + Diphosphate (R03531, EC 3.6.1.66). Catalysed by XTP/dITP diphosphohydrolase: MAP_2420c.
* Deoxyinosine <=> Hypoxanthine. Deoxyinosine + Orthophosphate <=> Hypoxanthine + 2-Deoxy-D-ribose 1-phosphate (R02748, EC 2.4.2.1). Catalysed by purine-nucleoside phosphorylase: deoD.
* IDP <=> ITP. ATP + IDP <=> ADP + ITP (R00722, EC 2.7.4.6). Catalysed by nucleoside-diphosphate kinase: ndkA.
* dAMP <=> dADP. ATP + dAMP <=> ADP + dADP (R01547, EC 2.7.4.3). Catalysed by adenylate kinase: adk.
* Deoxyadenosine => Deoxyinosine. Deoxyadenosine + H2O <=> Deoxyinosine + Ammonia (R02556, EC 3.5.4.4). Catalysed by adenosine deaminase: add.
* Deoxyadenosine <=> Adenine. Deoxyadenosine + Orthophosphate <=> Adenine + 2-Deoxy-D-ribose 1-phosphate (R02557, EC 2.4.2.1). Catalysed by purine-nucleoside phosphorylase: deoD.

Name of this pathway: Nucleotide metabolism - Mycobacterium avium subsp. paratuberculosis K-10
KEGG pathway mpa01232
Class: Pathway map

Modules complete in this genome
* Adenine ribonucleotide biosynthesis, IMP => ADP,ATP (M00049)
* Guanine ribonucleotide biosynthesis, IMP => GDP,GTP (M00050)
* Pyrimidine ribonucleotide biosynthesis, UMP => UDP/UTP,CDP/CTP (M00052)
* Deoxyribonucleotide biosynthesis, ADP/GDP/CDP/UDP => dATP/dGTP/dCTP/dUTP (M00053)
* Pyrimidine deoxyribonucleotide biosynthesis, UDP => dTTP (M00938)
